Path2Models BMID000000141611: Lysine degradation
Organism: Xanthomonas oryzae pv. oryzae (strain KACC10331 / KXO85)
8 reactions and 11 genes.
The model assigns no subsystems; reactions are grouped by the KEGG pathway of their KEGG reaction, so a group may be only a fragment of its pathway. Arrows are two-way because the pipeline did not curate directions.

- H2O + crotonoyl-CoA(4-) <-> (S)-3-hydroxybutanoyl-CoA(4-) in the intracellular. (S)-3-Hydroxybutanoyl-CoA hydro-lyase (EC 4.2.1.-, 4.2.1.116, 4.2.1.17, 4.2.1.55), encoded by XOO1848 or XOO2452.
- H(+) + NADH(2-) + acetoacetyl-CoA(4-) <-> (S)-3-hydroxybutanoyl-CoA(4-) + NAD(+) in the intracellular. (S)-3-Hydroxybutanoyl-CoA:NAD+ oxidoreductase (EC 1.1.1.157, 1.1.1.211, 1.1.1.35), encoded by XOO1848 or XOO2537.
- H2O + NAD(+) + 4-trimethylammoniobutanal <-> 2 H(+) + NADH(2-) + 4-(trimethylammonio)butanoate in the intracellular. 4-Trimethylammoniobutanal:NAD+ 1-oxidoreductase (EC 1.2.1.3, 1.2.1.47), encoded by XOO2240 or XOO3729.
- CoA + acetoacetyl-CoA(4-) <-> 2 acetyl-CoA(4-) in the intracellular. Acetyl-CoA:acetyl-CoA C-acetyltransferase (EC 2.3.1.16, 2.3.1.9), encoded by XOO1881 or XOO4084.
- 2-oxoglutarate + L-2-aminoadipate <-> 2-oxoadipate(2-) + L-glutamate in the intracellular. L-2-aminoadipate:2-oxoglutarate aminotransferase (EC 2.6.1.39), encoded by XOO2895.
- 2 H(+) + 2-oxoadipate(2-) + Enzyme N6-(lipoyl)lysine <-> CO(2) + [Dihydrolipoyllysine-residue succinyltransferase] S-glutaryldihydrolipoyllysine in the intracellular. 2-Oxoadipate:lipoamde 2-oxidoreductase(decarboxylating and acceptor-succinylating) (EC 1.2.4.2), encoded by XOO2044.
- dihydrolipoylprotein + glutaryl-CoA(5-) <-> CoA + [Dihydrolipoyllysine-residue succinyltransferase] S-glutaryldihydrolipoyllysine in the intracellular. Glutaryl-CoA:dihydrolipoamide S-succinyltransferase (EC 2.3.1.61), encoded by XOO2043.
- CO(2) + crotonoyl-CoA(4-) + a reduced electron-transfer flavoprotein <-> Electron-transferring flavoprotein + glutaryl-CoA(5-) in the intracellular. Glutaryl-CoA:(acceptor) 2,3-oxidoreductase (decarboxylating) (EC 1.3.8.6, 1.3.99.7), encoded by XOO1517.